A KEGG organism pathway
Organism: Chlamydia trachomatis B/Jali20/OT (Prokaryotes > Bacteria > Chlamydiota > Chlamydia)
Genes are placed on KEGG's reference pathway by orthology. The organism may not use every step.

Genes
- nth (JALI_7021): endonuclease III [K10773; EC 3.2.2.-, 4.2.99.18]
- ung (JALI_6111): uracil-DNA glycosylase [K03648; EC 3.2.2.27]
- JALI_1061: putative DNA glycosylase [K03575; EC 3.2.2.31]
- nfo (JALI_6291): endonuclease IV [K01151; EC 3.1.21.2]
- recJ (JALI_4491): single-stranded-DNA-specific exonuclease [K07462; EC 3.1.-.-]
- dnlJ (JALI_1451): NAD-dependent DNA ligase [K01972; EC 6.5.1.2]

Name of this pathway: Base excision repair - Chlamydia trachomatis B/Jali20/OT
KEGG pathway ctj03410
Class: Genetic Information Processing > Replication and repair

Base excision repair (BER) is the predominant DNA damage repair pathway for the processing of small base lesions, derived from oxidation and alkylation damages. BER is normally defined as DNA repair initiated by lesion-specific DNA glycosylases and completed by either of the two sub-pathways: short-patch BER where only one nucleotide is replaced and long-patch BER where 2-13 nucleotides are replaced. Each sub-pathway of BER relies on the formation of protein complexes that assemble at the site of the DNA lesion and facilitate repair in a coordinated fashion. This process of complex formation appears to provide an increase in specificity and efficiency to the BER pathway, thereby facilitating the maintenance of genome integrity by preventing the accumulation of highly toxic repair intermediates.
